One subsystem of Path2Models BMID000000140673, a genome-scale metabolic model of Clostridium botulinum (strain Eklund 17B / Type B): 15 reactions and 30 genes.
The model assigns no subsystems; reactions are grouped by the KEGG pathway of their KEGG reaction, so a group may be only a fragment of its pathway. Arrows are two-way because the pipeline did not curate directions.

1. L-Glutamate:ammonia ligase (ADP-forming), EC 6.3.1.2
   H(+) + L-glutamine zwitterion + ADP + phosphate ⇌ NH4(+) + ATP + L-glutamate  (intracellular)
   Genes: CLL_A0073 or MetaCyc_GJ4H_72_MONOMER
   KEGG R00253

2. L-Glutamate:NADP+ oxidoreductase (transaminating), EC 1.4.1.13
   H(+) + 2-oxoglutarate + L-glutamine zwitterion + NADPH ⇌ NADP(+) + 2 L-glutamate  (intracellular)
   Genes: CLL_A0666 or CLL_A1049 or CLL_A3048 or CLL_A3213 or CLL_A0779 or CLL_A0792 or CLL_A3292 or CLL_A1395 or CLL_A2544 or MetaCyc_GJ4H_660_MONOMER or MetaCyc_GJ4H_1043_MONOMER or MetaCyc_GJ4H_3036_MONOMER or MetaCyc_GJ4H_3201_MONOMER
   KEGG R00114

3. L-glutamate:NAD+ oxidoreductase (transaminating), EC 1.4.1.14
   H(+) + NADH(2-) + 2-oxoglutarate + L-glutamine zwitterion ⇌ NAD(+) + 2 L-glutamate  (intracellular)
   Genes: CLL_A0666 or CLL_A1049 or CLL_A3048 or CLL_A3213 or CLL_A0779 or CLL_A0792 or CLL_A3292 or CLL_A1395 or CLL_A2544
   KEGG R00093

4. L-Glutamate:NADP+ oxidoreductase (deaminating), EC 1.4.1.13, 1.4.1.2, 1.4.1.3, 1.4.1.4
   H2O + NADP(+) + L-glutamate ⇌ H(+) + NH4(+) + 2-oxoglutarate + NADPH  (intracellular)
   Genes: CLL_A0779 or CLL_A0666 or CLL_A0792 or CLL_A1049 or CLL_A3048 or CLL_A3213 or CLL_A3292 or MetaCyc_GJ4H_660_MONOMER or MetaCyc_GJ4H_1043_MONOMER or MetaCyc_GJ4H_3036_MONOMER or MetaCyc_GJ4H_3201_MONOMER
   KEGG R00248

5. L-glutamate:ferredoxin oxidoreductase (transaminating), EC 1.4.7.1
   2 H(+) + 2 reduced ferredoxin + 2-oxoglutarate + L-glutamine zwitterion ⇌ 2 oxidized ferredoxin + 2 L-glutamate  (intracellular)
   Genes: CLL_A1048 or MetaCyc_GJ4H_1042_MONOMER
   KEGG R00021

6. Ammonia:ferredoxin oxidoreductase, EC 1.7.7.1
   7 H(+) + nitrite + 6 reduced ferredoxin ⇌ NH4(+) + 6 oxidized ferredoxin + 2 H2O  (intracellular)
   Genes: CLL_A0893 or MetaCyc_GJ4H_887_MONOMER
   KEGG R00790

7. L-glutamate:NAD+ oxidoreductase (deaminating), EC 1.4.1.2, 1.4.1.3, 1.4.1.4
   H2O + NAD(+) + L-glutamate ⇌ H(+) + NADH(2-) + NH4(+) + 2-oxoglutarate  (intracellular)
   Genes: CLL_A0779 or CLL_A0666 or CLL_A0792 or CLL_A1049 or CLL_A3048 or CLL_A3213 or CLL_A3292 or MetaCyc_GJ4H_773_MONOMER
   KEGG R00243

8. NIRBD-RXN.c, EC 1.6.6.-, 1.7.1.4
   5 H(+) + 3 NADH(2-) + nitrite ⇌ NH4(+) + 2 H2O + 3 NAD(+)  (intracellular)
   Genes: CLL_A0893
   KEGG R00787

9. ammonia:NAD+ oxidoreductase, EC 1.7.1.10, 1.7.99.1
   2 H(+) + NADH(2-) + hydroxylamine ⇌ NH4(+) + H2O + NAD(+)  (intracellular)
   Genes: MetaCyc_GJ4H_730_MONOMER or MetaCyc_GJ4H_1860_MONOMER or MetaCyc_GJ4H_2036_MONOMER
   KEGG R00143

10. Carbon-dioxide:ammonia ligase (ADP-forming,carbamate-phosphorylating), EC 6.3.4.16
   3 H(+) + carbamoyl phosphate(2-) + 2 ADP + phosphate ⇌ CO(2) + NH4(+) + H2O + 2 ATP  (intracellular)
   Genes: CLL_A0624 or MetaCyc_GJ4H_3228_MONOMER
   KEGG R00149

11. carbonate hydro-lyase (carbon-dioxide-forming), EC 1.6.5.4, 4.2.1.1
   H(+) + bicarbonate ⇌ CO(2) + H2O  (intracellular)
   Genes: CLL_A0345 or MetaCyc_GJ4H_344_MONOMER or MetaCyc_GJ4H_1424_MONOMER
   KEGG R00132, R10092

12. Nitrite reductase (NAD(P)H), EC 1.7.1.4
   5 H(+) + nitrite + 3 NADPH ⇌ NH4(+) + 2 H2O + 3 NADP(+)  (intracellular)
   Genes: CLL_A0893 or MetaCyc_GJ4H_1513_MONOMER
   KEGG R00789

13. ammonia:ferricytochrome-c oxidoreductase, EC 1.7.2.2
   6 H(+) + nitrite + 6 ferrocytochrome c ⇌ NH4(+) + 2 H2O + 6 ferricytochrome c  (intracellular)
   Genes: CLL_A0893
   KEGG R05712

14. Nitrile aminohydrolase, EC 3.5.5.1, 3.5.5.2, 3.5.5.5, 3.5.5.7
   2 H2O + a nitrile ⇌ NH4(+) + fatty acid anion  (intracellular)
   Genes: MetaCyc_GJ4H_3303_MONOMER
   KEGG R00540

15. ATP:carbamate phosphotransferase, EC 2.7.2.2, 6.3.4.16
   ATP + carbamate ⇌ carbamoyl phosphate(2-) + ADP  (intracellular)
   Genes: CLL_A0624
   KEGG R01395

Genes: CLL_A0666, CLL_A1049, CLL_A3048, CLL_A3213, CLL_A0779, CLL_A0792, CLL_A3292, CLL_A1395, CLL_A2544, MetaCyc_GJ4H_660_MONOMER, MetaCyc_GJ4H_1043_MONOMER, MetaCyc_GJ4H_3036_MONOMER, MetaCyc_GJ4H_3201_MONOMER, CLL_A0073, MetaCyc_GJ4H_72_MONOMER, CLL_A1048, MetaCyc_GJ4H_1042_MONOMER, MetaCyc_GJ4H_773_MONOMER, CLL_A0893, MetaCyc_GJ4H_887_MONOMER, CLL_A0345, MetaCyc_GJ4H_344_MONOMER, MetaCyc_GJ4H_1424_MONOMER, CLL_A0624, MetaCyc_GJ4H_3228_MONOMER, MetaCyc_GJ4H_1513_MONOMER, MetaCyc_GJ4H_3303_MONOMER, MetaCyc_GJ4H_730_MONOMER, MetaCyc_GJ4H_1860_MONOMER, MetaCyc_GJ4H_2036_MONOMER

Subsystem: Nitrogen metabolism